Butanoate metabolism in Thaumasiovibrio subtropicus
Subsystem of 1891207.3 (emmamglass/ProbioticsAndWomensHealth), a genome-scale metabolic model of Thaumasiovibrio subtropicus. It holds 6 reactions and 6 genes.
The model file names no subsystems; reactions are grouped by the subsystem or pathway that their identifiers have in BiGG, VMH, KEGG or MetaCyc, so a group may be only a fragment of its pathway.
Identifiers like vcy:IX92_21760 are KEGG genes, often of other species, which seem to stand in for this genome's matching genes.

- ATP + CoA + Acetoacetate -> PPi + AMP + H+ + Acetoacetyl-CoA in the cytosol. Acetoacetate:CoA ligase (AMP-forming) (EC 6.2.1.16), encoded by vcy:IX92_21760.
- Butanal + NAD + CoA <-> NADH + H+ + Butyryl-CoA in the cytosol. butanal dehydrogenase (EC 1.2.1.10, 1.2.1.57, 1.2.1.87), encoded by vvu:VV1_3111.
- Butyryl-CoA + Acetate <-> Butyrate + Acetyl-CoA in the cytosol. Butanoyl-CoA:acetate CoA-transferase (EC 2.8.3.8), encoded by pgb:H744_1c0582 or pgb:H744_1c0581.
- 4-Hydroxybutanoate + Acetyl-CoA <-> 4-Hydroxybutyryl-CoA + Acetate in the cytosol. RXN-8889 (EC 2.8.3.-), encoded by arf:AR1Y2_2846.
- (S,S)-2,3-Butanediol + NAD <-> NADH + H+ + ACTN in the cytosol. (S,S)-Butane-2,3-diol:NAD+ oxidoreductase (EC 1.1.1.76), encoded by aer:AERYTH_14565.
- ACTN + NAD <-> DTYL + NADH + H+ in the cytosol. Acetoin:NAD+ oxidoreductase (EC 1.1.1.-, 1.1.1.304, 1.1.1.5), encoded by aer:AERYTH_14565.

Genes: pgb:H744_1c0582, pgb:H744_1c0581, arf:AR1Y2_2846, vcy:IX92_21760, vvu:VV1_3111, aer:AERYTH_14565